AGORA2 Helicobacter pylori SouthAfrica7: Glyoxylate and dicarboxylate metabolism
Organism: Helicobacter pylori SouthAfrica7
3 reactions and 2 genes.
Reactions are grouped by the subsystem they have in other AGORA2 strains.

1. (S)-2-Hydroxy-acid:oxygen 2-oxidoreductase
   O2 + (S)-2-Hydroxy acid <=> 2-Oxocarboxylate + Hydrogen peroxide  (cytoplasm)
   Genes: HPSA_RS02385

2. Glycolate dehydrogenase (NAD), EC 1.1.1.26
   glyoxylate + H+ + NADH => glycolate + NAD+  (cytoplasm)
   Genes: HPSA_RS00505

3. Glycolate oxidase, EC 1.1.3.15
   glycolate + O2 => glyoxylate + Hydrogen peroxide  (cytoplasm)
   Genes: HPSA_RS02385